AGORA2 Clostridium jeddahense JCD: Nucleotide salvage pathway
Organism: Clostridium jeddahense JCD
4 reactions and 3 genes.

1. Adenine Phosphoribosyltransferase (ADPT), EC 2.4.2.7, 2.4.2.8
   Adenine + 5-Phospho-alpha-D-ribose 1-diphosphate → AMP + Diphosphate  (cytosol)
   Genes: TY09_RS07980

2. Guanine Phosphoribosyltransferase (GUAPRT), EC 2.4.2.22, 2.4.2.7, 2.4.2.8
   Guanine + 5-Phospho-alpha-D-ribose 1-diphosphate → GMP + Diphosphate  (cytosol)
   Genes: TY09_RS04720

3. Hypoxanthine Phosphoribosyltransferase (Hypoxanthine) (HXPRT), EC 2.4.2.8
   Hypoxanthine + 5-Phospho-alpha-D-ribose 1-diphosphate → IMP + Diphosphate  (cytosol)
   Genes: TY09_RS04720

4. uracil phosphoribosyltransferase (UPPRT), EC 2.4.2.9
   5-Phospho-alpha-D-ribose 1-diphosphate + uracil → Diphosphate + UMP  (cytosol)
   Genes: unknown gene and TY09_RS12170